A KEGG organism pathway
Organism: Rhodococcus sp. JS3073 (Prokaryotes > Bacteria > Actinomycetota > Rhodococcus)
Projected from a reference pathway through KEGG orthologs, so not all of it need apply to this organism.

[Reactions]
* Anthranilate => Catechol. Anthranilate + Oxygen + NADH + H+ <=> Catechol + Ammonia + CO2 + NAD+ (R00823, EC 1.14.12.1). Catalysed by anthranilate 1,2-dioxygenase large subunit: OYT95_43145; anthranilate 1,2-dioxygenase small subunit: OYT95_43140.
* Anthranilate => Catechol. Anthranilate + Oxygen + NADPH + H+ <=> Catechol + Ammonia + CO2 + NADP+ (R00825, EC 1.14.12.1). Catalysed by anthranilate 1,2-dioxygenase large subunit: OYT95_43145; anthranilate 1,2-dioxygenase small subunit: OYT95_43140.
* Benzoyl phosphate => Benzoate. Benzoyl phosphate + H2O <=> Benzoate + Orthophosphate (R01421, EC 3.6.1.7). Catalysed by acylphosphatase: OYT95_03850.
* 4-Nitrophenol => 4-Nitrocatechol. 4-Nitrophenol + Oxygen + NADH + H+ <=> 4-Nitrocatechol + NAD+ + H2O (R03023, EC 1.14.13.29). Catalysed by 4-nitrophenol 2-monooxygenase / 4-nitrocatechol 4-monooxygenase, oxygenase component: OYT95_40670; 4-nitrophenol 2-monooxygenase / 4-nitrocatechol 4-monooxygenase, reductase component: OYT95_40665.
* 4-Hydroxybenzaldehyde => 4-Hydroxybenzoate. 4-Hydroxybenzaldehyde + NAD+ + H2O <=> 4-Hydroxybenzoate + NADH + H+ (R01293, EC 1.2.1.28). Catalysed by benzaldehyde dehydrogenase (NAD): OYT95_01405, OYT95_09945.
* 4-Hydroxyphenylglyoxylate => 4-Hydroxybenzaldehyde. 4-Hydroxyphenylglyoxylate <=> 4-Hydroxybenzaldehyde + CO2 (R02672, EC 4.1.1.7). Catalysed by benzoylformate decarboxylase: mdlC (OYT95_09950).
* alpha-Oxo-benzeneacetic acid => Benzaldehyde. alpha-Oxo-benzeneacetic acid <=> Benzaldehyde + CO2 (R01764, EC 4.1.1.7). Catalysed by benzoylformate decarboxylase: mdlC.
* Benzaldehyde => Benzoate. Benzaldehyde + NAD+ + H2O <=> Benzoate + NADH + H+ (R01419, EC 1.2.1.28). Catalysed by benzaldehyde dehydrogenase (NAD): OYT95_01405, OYT95_09945.
* Phenol => Phenolic phosphate. Phenol + ATP + H2O <=> Phenolic phosphate + AMP + Orthophosphate (R05625, EC 2.7.1.238). Catalysed by phenol phosphorylase subunit alpha: OYT95_39565; phenol phosphorylase subunit beta: OYT95_39570.
* Crotonoyl-CoA => (S)-3-Hydroxybutanoyl-CoA. (S)-3-Hydroxybutanoyl-CoA <=> Crotonoyl-CoA + H2O (R03026, EC 4.2.1.17). Catalysed by enoyl-CoA hydratase: OYT95_01160, OYT95_01870, OYT95_01905, OYT95_04225, OYT95_16645, OYT95_23345, OYT95_30955.
* Thiobenzamide => Thiobenzamide S-oxide. Thiobenzamide + Oxygen + NADPH + H+ <=> Thiobenzamide S-oxide + NADP+ + H2O (R07836, EC 1.14.13.-). Catalysed by monooxygenase: OYT95_15715, OYT95_23645.
* Thiobenzamide S-oxide => Thiobenzamide S,S-dioxide. Thiobenzamide S-oxide + NADPH + H+ + Oxygen <=> Thiobenzamide S,S-dioxide + NADP+ + H2O (R07837, EC 1.14.13.-). Catalysed by monooxygenase: OYT95_15715, OYT95_23645.
* Benzonitrile => Benzoate. Benzonitrile + 2 H2O <=> Benzoate + Ammonia (R05591, EC 3.5.5.1). Catalysed by nitrilase: OYT95_21360, OYT95_40635, OYT95_43740.
* Benzonitrile => Benzamide. Benzonitrile + H2O <=> Benzamide (R05596, EC 4.2.1.84). Catalysed by nitrile hydratase subunit alpha: nthA (OYT95_36930); nitrile hydratase subunit beta: nthB (OYT95_36925).
* Benzamide => Benzoate. Benzamide + H2O <=> Benzoate + Ammonia (R05590, EC 3.5.1.4). Catalysed by amidase: OYT95_06425, OYT95_12665, OYT95_14860, OYT95_17080, OYT95_20090, OYT95_24140, OYT95_32620, OYT95_34910, OYT95_36935, OYT95_38475, OYT95_43005.
* 2-Pyrone-4,6-dicarboxylate => (1E)-4-Oxobut-1-ene-1,2,4-tricarboxylate. 2-Pyrone-4,6-dicarboxylate + H2O <=> (1E)-4-Oxobut-1-ene-1,2,4-tricarboxylate (R04277, EC 3.1.1.57). Catalysed by 2-pyrone-4,6-dicarboxylate lactonase: OYT95_18005.
* o-Methoxyphenol => Catechol. o-Methoxyphenol + [Reduced NADPH---hemoprotein reductase] + Oxygen <=> Catechol + [Oxidized NADPH---hemoprotein reductase] + Formaldehyde + H2O (R12301, EC 1.14.14.-). Catalysed by aromatic O-demethylase, cytochrome P450 subunit: OYT95_26730; aromatic O-demethylase, reductase subunit: OYT95_26725.
* Links 4-Nitrobenzoate and 4-Hydroxylaminobenzoate. 4-Nitrobenzoate + 2 NADPH + 2 H+ <=> 4-Hydroxylaminobenzoate + 2 NADP+ + H2O (R13557, EC 1.7.1.-). Catalysed by 4-nitrobenzoate reductase: OYT95_35095.
* Links 4-Hydroxylaminobenzoate and 3,4-Dihydroxybenzoate. 4-Hydroxylaminobenzoate + H2O <=> 3,4-Dihydroxybenzoate + Ammonia (R13558, EC 4.3.3.-). Catalysed by 4-hydroxylaminobenzoate lyase: OYT95_35090.

[Compounds on the reference map, across all species]
Catechol; Anthranilate; Phenol; 4-Hydroxybenzoate; Benzoate; 2,3-Dihydroxybenzoate; 3,4-Dihydroxybenzoate; Benzaldehyde; Aniline; p-Benzoquinone; Benzoyl-CoA; Hydroquinone; 4-Aminobenzoate; 3-Hydroxyanthranilate; 4-Hydroxybenzaldehyde; 4-Hydroxy-3-methoxy-benzaldehyde; 4-Nitrophenol; Crotonoyl-CoA; 1,2,3-Trihydroxybenzene; (S)-3-Hydroxybutanoyl-CoA; Gallate; o-Methoxyphenol; (R)-Mandelate; (S)-Mandelate; 2-Aminophenol; alpha-Oxo-benzeneacetic acid; Phloroglucinol; 2-Maleylacetate; 4-Nitrocatechol; Anthraniloyl-CoA; 4-Hydroxyaniline; Hydroxylaminobenzene; Phenolic phosphate; Benzene-1,2,4-triol; 4-Hydroxybenzoyl-CoA; (S)-4-Hydroxymandelate; 4-Nitrophenyl phosphate; 4-Hydroxyphenylglyoxylate; 2-Pyrone-4,6-dicarboxylate; 2-Aminomuconate semialdehyde; (1E)-4-Oxobut-1-ene-1,2,4-tricarboxylate; 4-Carboxy-2-hydroxymuconate semialdehyde; 2-Amino-5-oxocyclohex-1-enecarbonyl-CoA; 3-O-Methylgallate; Benzoyl phosphate; Vanillyl alcohol; 4-Aminobenzenesulfonate; Terephthalate; Parathion; Aminoparathion; Paraoxon; Diethylthiophosphoric acid; Diethylphosphoric acid; Vanillate; 4-Carboxy-4'-sulfoazobenzene; 4-Sulfocatechol; 3-Sulfomuconate; 4-Sulfolactone; Dihydrophloroglucinol; Nitrobenzene; Nitrosobenzene; 2-Hydroxy-1,4-benzoquinone; (R)-Mandelamide; 1,4-Cyclohexanedione; Benzonitrile; Benzamide; Syringic acid; 3-Nitrophenol; 3-Hydroxyaminophenol; Aminohydroquinone; Phenylboronic acid; o-Nitrobenzoate; o-Hydroxylaminobenzoate; Cyclopropanecarboxylate; Cyclopropanecarboxyl-CoA; 3-Hydroxy-5-oxohexanoate; 3-Hydroxy-5-oxohexanoyl-CoA; Thiobenzamide; Thiobenzamide S-oxide; Thiobenzamide S,S-dioxide; 5-Carboxyvanillic acid; 4-Carboxy-2-hydroxy-6-methoxy-6-oxohexa-2,4-dienoate; 5,5'-Dehydrodivanillate; 2,2',3-Trihydroxy-3'-methoxy-5,5'-dicarboxybiphenyl; 4-[2-(5-Carboxy-2-hydroxy-3-methoxyphenyl)-2-oxoethylidene]-2-hydroxy-2-pentenedioate; 4-Aminocatechol; 4-Nitrobenzoate; 4-Hydroxylaminobenzoate

The pathway described above: Aminobenzoate degradation - Rhodococcus sp. JS3073
KEGG pathway rhjs00627
Class: Metabolism > Xenobiotics biodegradation and metabolism

[Related pathways]
* Benzoate degradation; Tryptophan metabolism
